# Histidine metabolism - Rhodococcus sp. NyZ502
KEGG pathway rhny00340
Organism: Rhodococcus sp. NyZ502 (Prokaryotes > Bacteria > Actinomycetota > Rhodococcus)
The steps and any description are KEGG's general ones. This genome's genes are matched to them by orthology.
Only part of this genome's gene assignments is listed here.
Class: Metabolism > Amino acid metabolism

Histidine biosynthesis, PRPP => histidine (module M00026, complete in this genome)
1. 5-Phospho-alpha-D-ribose 1-diphosphate <=> 1-(5-Phospho-D-ribosyl)-ATP. 1-(5-Phospho-D-ribosyl)-ATP + Diphosphate <=> ATP + 5-Phospho-alpha-D-ribose 1-diphosphate (R01071, EC 2.4.2.17). Catalysed by ATP phosphoribosyltransferase: hisG (ACBG85_14965).
2. 1-(5-Phospho-D-ribosyl)-ATP => Phosphoribosyl-AMP. Reaction R04035.
3. Phosphoribosyl-AMP => 5-(5-Phospho-D-ribosylaminoformimino)-1-(5-phosphoribosyl)-imidazole-4-carboxamide. Phosphoribosyl-AMP + H2O <=> 5-(5-Phospho-D-ribosylaminoformimino)-1-(5-phosphoribosyl)-imidazole-4-carboxamide (R04037, EC 3.5.4.19). Catalysed by phosphoribosyl-AMP cyclohydrolase: hisI (ACBG85_16010).
4. 5-(5-Phospho-D-ribosylaminoformimino)-1-(5-phosphoribosyl)-imidazole-4-carboxamide => N-(5'-Phospho-D-1'-ribulosylformimino)-5-amino-1-(5''-phospho-D-ribosyl)-4-imidazolecarboxamide. Reaction R04640.
5. N-(5'-Phospho-D-1'-ribulosylformimino)-5-amino-1-(5''-phospho-D-ribosyl)-4-imidazolecarboxamide => D-erythro-1-(Imidazol-4-yl)glycerol 3-phosphate. N-(5'-Phospho-D-1'-ribulosylformimino)-5-amino-1-(5''-phospho-D-ribosyl)-4-imidazolecarboxamide + L-Glutamine <=> D-erythro-1-(Imidazol-4-yl)glycerol 3-phosphate + 1-(5'-Phosphoribosyl)-5-amino-4-imidazolecarboxamide + L-Glutamate (R04558, EC 4.3.2.10). Catalysed by imidazole glycerol-phosphate synthase subunit HisF: hisF (ACBG85_16030); imidazole glycerol-phosphate synthase subunit HisH: hisH (ACBG85_16050).
6. D-erythro-1-(Imidazol-4-yl)glycerol 3-phosphate => 3-(Imidazol-4-yl)-2-oxopropyl phosphate. Reaction R03457.
7. 3-(Imidazol-4-yl)-2-oxopropyl phosphate <=> L-Histidinol phosphate. Reaction R03243.
8. L-Histidinol phosphate => L-Histidinol. L-Histidinol phosphate + H2O <=> L-Histidinol + Orthophosphate (R03013, EC 3.1.3.15). Catalysed by histidinol-phosphatase: hisN (ACBG85_11130).
9. L-Histidinol => L-Histidinal. L-Histidinol + NAD+ <=> L-Histidinal + NADH + H+ (R03012, EC 1.1.1.23). Catalysed by histidinol dehydrogenase: hisD (ACBG85_16075).
10. L-Histidinal => L-Histidine. L-Histidinal + H2O + NAD+ <=> L-Histidine + NADH + H+ (R01163, EC 1.1.1.23). Catalysed by histidinol dehydrogenase: hisD.

Histidine degradation, histidine => N-formiminoglutamate => glutamate (module M00045, complete in this genome)
1. L-Histidine => Urocanate. L-Histidine <=> Urocanate + Ammonia (R01168, EC 4.3.1.3). Catalysed by histidine ammonia-lyase: hutH (ACBG85_24355).
2. Urocanate => 4-Imidazolone-5-propanoate. 4-Imidazolone-5-propanoate <=> Urocanate + H2O (R02914, EC 4.2.1.49). Catalysed by urocanate hydratase: hutU (ACBG85_24375).
3. 4-Imidazolone-5-propanoate => N-Formimino-L-glutamate. 4-Imidazolone-5-propanoate + H2O <=> N-Formimino-L-glutamate (R02288, EC 3.5.2.7). Catalysed by imidazolonepropionase: hutI (ACBG85_24380).
4. N-Formimino-L-glutamate => N-Formyl-L-glutamate. Reaction R02286.
5. N-Formyl-L-glutamate => L-Glutamate. Reaction R00525.
Alternative to steps 4-5: N-Formimino-L-glutamate => L-Glutamate. N-Formimino-L-glutamate + H2O <=> L-Glutamate + Formamide (R02285, EC 3.5.3.8). Catalysed by formiminoglutamase: hutG (ACBG85_24385).

Ergothioneine biosynthesis, bacteria, histidine => ergothioneine (module M01062, partly present)
1. L-Glutamate + L-Cysteine => gamma-L-Glutamyl-L-cysteine. ATP + L-Glutamate + L-Cysteine <=> ADP + Orthophosphate + gamma-L-Glutamyl-L-cysteine (R00894, EC 6.3.2.2). Catalysed by glutamate---cysteine ligase: egtA (ACBG85_20570).
2. New starting compound: L-Histidine => Hercynine. Reaction R01169.
3. gamma-L-Glutamyl-L-cysteine + Hercynine => gamma-L-Glutamyl-S-(hercyn-2-yl)-L-cysteine S-oxide. Hercynine + gamma-L-Glutamyl-L-cysteine + Oxygen <=> gamma-L-Glutamyl-S-(hercyn-2-yl)-L-cysteine S-oxide + H2O (R11013, EC 1.14.99.50). Catalysed by gamma-glutamyl hercynylcysteine S-oxide synthase: egtB (ACBG85_20565).
4. gamma-L-Glutamyl-S-(hercyn-2-yl)-L-cysteine S-oxide => S-(Hercyn-2-yl)-L-cysteine S-oxide. gamma-L-Glutamyl-S-(hercyn-2-yl)-L-cysteine S-oxide + H2O <=> S-(Hercyn-2-yl)-L-cysteine S-oxide + L-Glutamate (R11021, EC 3.5.1.118). Catalysed by gamma-glutamyl hercynylcysteine S-oxide hydrolase: egtC (ACBG85_20560).
5. S-(Hercyn-2-yl)-L-cysteine S-oxide => Ergothioneine. Reaction R11023.

Modules complete in this genome
Histidine biosynthesis, PRPP => histidine (M00026)
Histidine degradation, histidine => N-formiminoglutamate => glutamate (M00045)
